Citric Acid Cycle in an organism or community that the file does not name
Subsystem of C_leptum (behzadk/ParaGEM), a genome-scale metabolic model of an organism or community that the file does not name. It holds 9 reactions and 8 genes.
The model file names no subsystems; reactions are grouped by the subsystem or pathway that their identifiers have in BiGG, VMH, KEGG or MetaCyc, so a group may be only a fragment of its pathway.

- Fumarate + H2O <-> L-Malate in the cytosol. Fumarase (EC 4.2.1.2), encoded by EDO62871_1 and EDO62872_1.
- L-Malate + Nicotinamide adenine dinucleotide <-> H+ + Nicotinamide adenine dinucleotide - reduced + Oxaloacetate in the cytosol. Malate dehydrogenase (EC 1.1.1.37), encoded by EDO60005_1.
- Acetyl-CoA + H2O + Oxaloacetate -> Citrate + Coenzyme A + H+ in the cytosol. Citrate synthase (EC 2.3.3.3), encoded by EDO62691_1 or EDO63010_1.
- Citrate <-> Isocitrate in the cytosol. Aconitase (EC 4.2.1.3), encoded by EDO60131_1.
- Cis-Aconitate + H2O <-> Isocitrate in the cytosol. Aconitase (half-reaction B, Isocitrate hydro-lyase) (EC 4.2.1.3), encoded by EDO60131_1.
- Isocitrate + Nicotinamide adenine dinucleotide phosphate <-> 2-Oxoglutarate + CO2 + Nicotinamide adenine dinucleotide phosphate - reduced in the cytosol. Isocitrate dehydrogenase (NADP) (EC 1.1.1.42), encoded by EDO60130_1.
- 2-Oxoglutarate + Coenzyme A + Ferredoxin (oxidized form 4:2) -> CO2 + H+ + Succinyl-CoA + Ferredoxin (reduced form 4:2) in the cytosol. Ferredoxin oxidoreductase, no gene assigned.
- Citrate <-> Cis-Aconitate + H2O in the cytosol. Aconitase (half-reaction A, Citrate hydro-lyase) (EC 4.2.1.3), encoded by EDO60131_1.
- Flavin adenine dinucleotide reduced + Fumarate -> Flavin adenine dinucleotide oxidized + Succinate in the cytosol. Succinate dehydrogenase (EC 1.3.5.1), encoded by EDO61832_1.